Microbial metabolism in diverse environments - Eutypa lata (part 2 of 2)
KEGG pathway ela01120
Organism: Eutypa lata (Eukaryotes > Fungi > Ascomycetes > Sordariomycetes)
Derived from the reference map by orthology, which does not show that the pathway is active here.
Only part of this genome's gene assignments is listed here.

## Further reactions
- L-Pipecolate <=> (S)-2,3,4,5-Tetrahydropyridine-2-carboxylate. L-Pipecolate + Oxygen <=> (S)-2,3,4,5-Tetrahydropyridine-2-carboxylate + Hydrogen peroxide (R02204, EC 1.5.3.7). Catalysed by sarcosine oxidase / L-pipecolate oxidase: UCREL1_1042, UCREL1_11679, UCREL1_163, UCREL1_2030, UCREL1_3005, UCREL1_3497, UCREL1_5977, UCREL1_7667, UCREL1_9794.
- Hydrogen sulfide + O-Acetyl-L-serine <=> Acetate + L-Cysteine. O-Acetyl-L-serine + Hydrogen sulfide <=> L-Cysteine + Acetate (R00897, EC 2.5.1.47). Catalysed by cysteine synthase: UCREL1_1795, UCREL1_9704; O-acetylhomoserine/O-acetylserine sulfhydrylase: UCREL1_3864, UCREL1_9798.
- L-Serine <=> 5,10-Methylenetetrahydromethanopterin. L-Serine + 5,6,7,8-Tetrahydromethanopterin <=> 5,10-Methylenetetrahydromethanopterin + Glycine + H2O (R09099, EC 2.1.2.1). Catalysed by glycine hydroxymethyltransferase: UCREL1_3090, UCREL1_7810.
- 2-Phospho-D-glycerate <=> 3-Phospho-D-glycerate (R01518, EC 5.4.2.12). Catalysed by 2,3-bisphosphoglycerate-independent phosphoglycerate mutase: UCREL1_7434.
- alpha-D-Glucose 6-phosphate <=> beta-D-Fructose 6-phosphate (R02740, EC 5.3.1.9). Catalysed by glucose-6-phosphate isomerase: UCREL1_9305.
- Phenylacetic acid <=> 2-Hydroxyphenylacetate. Phenylacetic acid + [Reduced NADPH---hemoprotein reductase] + Oxygen <=> 2-Hydroxyphenylacetate + [Oxidized NADPH---hemoprotein reductase] + H2O (R05487, EC 1.14.14.54). Catalysed by phenylacetate 2-hydroxylase: UCREL1_9178.
- Homogentisate <=> 4-Maleylacetoacetate. Homogentisate + Oxygen <=> 4-Maleylacetoacetate (R02519, EC 1.13.11.5). Catalysed by homogentisate 1,2-dioxygenase: UCREL1_2812, UCREL1_7100, UCREL1_8075.
- 2,5-Dihydroxybenzoate <=> Maleylpyruvate. 2,5-Dihydroxybenzoate + Oxygen <=> Maleylpyruvate (R02656, EC 1.13.11.4). Catalysed by gentisate 1,2-dioxygenase: UCREL1_4222.
- 3-Fumarylpyruvate <=> Fumarate + Pyruvate. 3-Fumarylpyruvate + H2O <=> Fumarate + Pyruvate (R01085, EC 3.7.1.5). Catalysed by acylpyruvate hydrolase: UCREL1_6171.
- Benzoate <=> 4-Hydroxybenzoate. Benzoate + [Reduced NADPH---hemoprotein reductase] + Oxygen <=> 4-Hydroxybenzoate + [Oxidized NADPH---hemoprotein reductase] + H2O (R01295, EC 1.14.14.92). Catalysed by benzoate 4-monooxygenase: UCREL1_629.
- 4-Hydroxybenzoate <=> Phenol. 4-Hydroxybenzoate <=> Phenol + CO2 (R01238, EC 4.1.1.61). Catalysed by flavin prenyltransferase: UCREL1_1237.
- Phenol <=> Catechol. Phenol + Oxygen + NADPH + H+ <=> Catechol + NADP+ + H2O (R00815, EC 1.14.13.7). Catalysed by phenol 2-monooxygenase (NADPH): UCREL1_2808, UCREL1_2985, UCREL1_4251, UCREL1_6609, UCREL1_7737, UCREL1_9068, UCREL1_9311.
- Formate <=> CO2. Formate + NAD+ <=> H+ + CO2 + NADH (R00519, EC 1.17.1.9). Catalysed by formate dehydrogenase: UCREL1_9406.
- Formaldehyde <=> S-(Hydroxymethyl)glutathione. Glutathione + Formaldehyde <=> S-(Hydroxymethyl)glutathione (R06982, EC 4.4.1.22). Catalysed by S-(hydroxymethyl)glutathione synthase: UCREL1_2225.
- S-(Hydroxymethyl)glutathione <=> S-Formylglutathione. S-(Hydroxymethyl)glutathione + NAD+ <=> S-Formylglutathione + NADH + H+ (R06983, EC 1.1.1.284). Catalysed by S-(hydroxymethyl)glutathione dehydrogenase / alcohol dehydrogenase: UCREL1_7949.
- S-Formylglutathione <=> Formate. S-Formylglutathione + H2O <=> Formate + Glutathione (R00527, EC 3.1.2.12). Catalysed by S-formylglutathione hydrolase: UCREL1_9246.
- 5-Methyltetrahydrofolate <=> 5,10-Methylenetetrahydrofolate. 5-Methyltetrahydrofolate + NADP+ <=> 5,10-Methylenetetrahydrofolate + NADPH + H+ (R01224, EC 1.5.1.53). Catalysed by methylenetetrahydrofolate reductase (NADPH): UCREL1_6847, UCREL1_9493.
- 3-Cresol <=> 2,3-Dihydroxytoluene. 3-Cresol + Oxygen + NADPH + H+ <=> 2,3-Dihydroxytoluene + NADP+ + H2O (R03566, EC 1.14.13.7). Catalysed by phenol 2-monooxygenase (NADPH): UCREL1_2808, UCREL1_2985, UCREL1_4251, UCREL1_6609, UCREL1_7737, UCREL1_9068, UCREL1_9311.
- Salicylate <=> Catechol. Salicylate + Oxygen + NADH + H+ <=> Catechol + CO2 + NAD+ + H2O (R00818, EC 1.14.13.1). Catalysed by salicylate hydroxylase: UCREL1_664.
- D-Gluconic acid <=> 6-Phospho-D-gluconate. ATP + D-Gluconic acid <=> ADP + 6-Phospho-D-gluconate (R01737, EC 2.7.1.12). Catalysed by gluconokinase: UCREL1_591.
- 2-Dehydro-3-deoxy-D-gluconate <=> (4S)-4,6-Dihydroxy-2,5-dioxohexanoate. 2-Dehydro-3-deoxy-D-gluconate + NAD+ <=> (4S)-4,6-Dihydroxy-2,5-dioxohexanoate + NADH + H+ (R01542, EC 1.1.1.127). Catalysed by 2-dehydro-3-deoxy-D-gluconate 5-dehydrogenase: UCREL1_1828, UCREL1_2725.
- Xanthine <=> Urate. Xanthine + NAD+ + H2O <=> Urate + NADH + H+ (R02103, EC 1.17.1.4). Catalysed by xanthine dehydrogenase/oxidase: UCREL1_7929.
- Urate <=> 5-Hydroxyisourate. Urate + Oxygen + H2O <=> 5-Hydroxyisourate + Hydrogen peroxide (R02106, EC 1.7.3.3). Catalysed by urate oxidase: UCREL1_184.
- 5-Hydroxyisourate <=> 5-Hydroxy-2-oxo-4-ureido-2,5-dihydro-1H-imidazole-5-carboxylate. 5-Hydroxyisourate + H2O <=> 5-Hydroxy-2-oxo-4-ureido-2,5-dihydro-1H-imidazole-5-carboxylate (R06601, EC 3.5.2.17). Catalysed by 5-hydroxyisourate hydrolase: UCREL1_7944.
- (S)-Allantoin <=> Allantoate. (S)-Allantoin + H2O <=> Allantoate (R02425, EC 3.5.2.5). Catalysed by allantoinase: UCREL1_1605.
- Allantoate <=> (S)-Ureidoglycolate + Urea. Allantoate + H2O <=> (S)-Ureidoglycolate + Urea (R02422, EC 3.5.3.4). Catalysed by allantoicase: UCREL1_275.
- Urea <=> Cyanamide. Urea <=> Cyanamide + H2O (R00778, EC 4.2.1.69). Catalysed by cyanamide hydratase: UCREL1_3269.
- Urea <=> HCO3- + Ammonia. Urea + 2 H2O <=> HCO3- + 2 Ammonia (R13420, EC 3.5.1.5). Catalysed by urease: UCREL1_3475.
- Ammonia <=> L-Glutamine. ATP + L-Glutamate + Ammonia <=> ADP + Orthophosphate + L-Glutamine (R00253, EC 6.3.1.2). Catalysed by glutamine synthetase: UCREL1_1193, UCREL1_7327.
- 1,3,7-Trimethyluric acid <=> 3,6,8-Trimethylallantoin. 1,3,7-Trimethyluric acid + Oxygen + 2 H2O <=> 3,6,8-Trimethylallantoin + CO2 + Hydrogen peroxide (R07981, EC 1.7.3.3). Catalysed by urate oxidase: UCREL1_184.
- Acrylic acid <=> Acrylamide. Acrylic acid + Ammonia <=> Acrylamide + H2O (R05551, EC 3.5.1.4). Catalysed by amidase: UCREL1_10111, UCREL1_10895, UCREL1_1297, UCREL1_1371, UCREL1_2701, UCREL1_4140, UCREL1_5118, UCREL1_5406, UCREL1_6610, UCREL1_8198, UCREL1_8325, UCREL1_8963.
- Sulfate <=> Adenylyl sulfate. ADP + Sulfate <=> Orthophosphate + Adenylyl sulfate (R00530, EC 2.7.7.5). Catalysed by sulfate adenylyltransferase (ADP) / ATP adenylyltransferase: UCREL1_6132.
- 3'-Phosphoadenylyl sulfate <=> Adenylyl sulfate. 3'-Phosphoadenylyl sulfate + H2O <=> Adenylyl sulfate + Orthophosphate (R00508, EC 3.1.3.7). Catalysed by 3'(2'), 5'-bisphosphate nucleotidase: UCREL1_4556, UCREL1_6654.
- Sulfite <=> Sulfate. Sulfite + Oxygen + H2O <=> Sulfate + Hydrogen peroxide (R00533, EC 1.8.3.1). Catalysed by sulfite oxidase: UCREL1_7077.
- O-Succinyl-L-homoserine + Hydrogen sulfide <=> L-Homocysteine + Succinate (R01288, EC 2.5.1.48). Catalysed by cystathionine gamma-synthase: UCREL1_1871, UCREL1_3408.
- Hydrogen sulfide <=> S-Sulfanylglutathione. Hydrogen sulfide + Glutathione + Quinone <=> S-Sulfanylglutathione + Hydroquinone (R11929, EC 1.8.5.8). Catalysed by eukaryotic sulfide quinone oxidoreductase: UCREL1_8913.
- Methanol <=> Formaldehyde. Methanol + Oxygen <=> Formaldehyde + Hydrogen peroxide (R00608, EC 1.1.3.13). Catalysed by alcohol oxidase: UCREL1_1366, UCREL1_2684, UCREL1_2837, UCREL1_2912, UCREL1_5121, UCREL1_5231, UCREL1_6194.
- Thiosulfate <=> Sulfite. Thiosulfate + Cyanide ion <=> Sulfite + Thiocyanate (R01931, EC 2.8.1.1). Catalysed by thiosulfate/3-mercaptopyruvate sulfurtransferase: UCREL1_11493.
- D-Glucose 1-phosphate <=> UDP-glucose. UTP + D-Glucose 1-phosphate <=> Diphosphate + UDP-glucose (R00289, EC 2.7.7.9). Catalysed by UTP--glucose-1-phosphate uridylyltransferase: UCREL1_1441.
- UDP-glucose <=> UDP-glucuronate. UDP-glucose + H2O + 2 NAD+ <=> UDP-glucuronate + 2 NADH + 2 H+ (R00286, EC 1.1.1.22). Catalysed by UDPglucose 6-dehydrogenase: UCREL1_10503, UCREL1_8811.
- O-Phospho-L-serine <=> L-Serine. O-Phospho-L-serine + H2O <=> L-Serine + Orthophosphate (R00582, EC 3.1.3.3). Catalysed by phosphoserine phosphatase: UCREL1_11344.
- (R)-Lactate <=> Pyruvate. (R)-Lactate + NAD+ <=> Pyruvate + NADH + H+ (R00704, EC 1.1.1.28). Catalysed by D-lactate dehydrogenase: UCREL1_6952.
- Ethanol <=> Acetaldehyde. Ethanol + NADP+ <=> Acetaldehyde + NADPH + H+ (R00746, EC 1.1.1.2). Catalysed by alcohol dehydrogenase (NADP+): UCREL1_10379, UCREL1_1649, UCREL1_2268, UCREL1_3804, UCREL1_4311, UCREL1_5217, UCREL1_5505, UCREL1_9851.
- Ethanol <=> Acetaldehyde. Ethanol + NAD+ <=> Acetaldehyde + NADH + H+ (R00754, EC 1.1.1.1). Catalysed by S-(hydroxymethyl)glutathione dehydrogenase / alcohol dehydrogenase: UCREL1_7949; alcohol dehydrogenase, propanol-preferring: UCREL1_3070, UCREL1_4727, UCREL1_8400, UCREL1_8906.
- D-Fructose 1-phosphate <=> Glycerone phosphate. D-Fructose 1-phosphate <=> Glycerone phosphate + D-Glyceraldehyde (R02568, EC 4.1.2.13). Catalysed by fructose-bisphosphate aldolase, class II: UCREL1_2270, UCREL1_3713, UCREL1_3870, UCREL1_9086.
- alpha-D-Glucose <=> beta-D-Glucose (R01602, EC 5.1.3.3). Catalysed by aldose 1-epimerase: UCREL1_1239, UCREL1_3208, UCREL1_7424.
- D-Glucono-1,5-lactone <=> D-Gluconic acid. D-Glucono-1,5-lactone + H2O <=> D-Gluconic acid (R01519, EC 3.1.1.17). Catalysed by gluconolactonase: UCREL1_1344.
- beta-D-Glucose <=> beta-D-Glucose 6-phosphate. ATP + beta-D-Glucose <=> ADP + beta-D-Glucose 6-phosphate (R01600, EC 2.7.1.1). Catalysed by hexokinase: UCREL1_5434, UCREL1_8018, UCREL1_8535, UCREL1_9027.
- alpha-D-Glucose <=> alpha-D-Glucose 6-phosphate. ATP + alpha-D-Glucose <=> ADP + alpha-D-Glucose 6-phosphate (R01786, EC 2.7.1.1). Catalysed by hexokinase: UCREL1_5434, UCREL1_8018, UCREL1_8535, UCREL1_9027.
- D-Glucose 1-phosphate <=> alpha-D-Glucose 6-phosphate (R00959, EC 5.4.2.2). Catalysed by phosphoglucomutase: UCREL1_9560.
- Benzoyl phosphate <=> Benzoate. Benzoyl phosphate + H2O <=> Benzoate + Orthophosphate (R01421, EC 3.6.1.7). Catalysed by acylphosphatase: UCREL1_11226.
- Pyridoxine <=> Pyridoxal. Pyridoxine + NADP+ <=> Pyridoxal + NADPH + H+ (R01708, EC 1.1.1.65). Catalysed by pyridoxine 4-dehydrogenase: UCREL1_10195, UCREL1_2696, UCREL1_4764, UCREL1_7979, UCREL1_9815.
- Pyridoxamine <=> Pyridoxal. Pyridoxamine + H2O + Oxygen <=> Pyridoxal + Ammonia + Hydrogen peroxide (R01710, EC 1.4.3.5). Catalysed by pyridoxamine 5'-phosphate oxidase: UCREL1_11456, UCREL1_6070.
- Pyridoxine <=> Pyridoxal. Pyridoxine + Oxygen <=> Pyridoxal + Hydrogen peroxide (R01711, EC 1.4.3.5). Catalysed by pyridoxamine 5'-phosphate oxidase: UCREL1_11456, UCREL1_6070.
- L-Homoserine <=> O-Phospho-L-homoserine. ATP + L-Homoserine <=> ADP + O-Phospho-L-homoserine (R01771, EC 2.7.1.39). Catalysed by homoserine kinase: UCREL1_6754.
- O-Phospho-L-homoserine <=> L-Threonine. O-Phospho-L-homoserine + H2O <=> L-Threonine + Orthophosphate (R01466, EC 4.2.3.1). Catalysed by threonine synthase: UCREL1_137.
- L-Threonine <=> Glycine. L-Threonine <=> Glycine + Acetaldehyde (R00751, EC 4.1.2.48). Catalysed by threonine aldolase: UCREL1_11117, UCREL1_7156.
- L-Homoserine <=> L-Aspartate 4-semialdehyde. L-Homoserine + NAD+ <=> L-Aspartate 4-semialdehyde + NADH + H+ (R01773, EC 1.1.1.3). Catalysed by homoserine dehydrogenase: UCREL1_2994.
- L-Homoserine <=> L-Aspartate 4-semialdehyde. L-Homoserine + NADP+ <=> L-Aspartate 4-semialdehyde + NADPH + H+ (R01775, EC 1.1.1.3). Catalysed by homoserine dehydrogenase: UCREL1_2994.
- L-Homoserine <=> O-Succinyl-L-homoserine. Succinyl-CoA + L-Homoserine <=> CoA + O-Succinyl-L-homoserine (R01777, EC 2.3.1.46). Catalysed by homoserine O-acetyltransferase/O-succinyltransferase: UCREL1_3866.
- Pectin <=> Pectate. Pectin + n H2O <=> n Methanol + Pectate (R02362, EC 3.1.1.11). Catalysed by pectinesterase: UCREL1_11727.
- Pectate <=> Digalacturonate. Pectate + H2O <=> Digalacturonate + Pectate (R02360, EC 3.2.1.15). Catalysed by polygalacturonase: UCREL1_4457.
- Digalacturonate <=> D-Galacturonate. Digalacturonate + H2O <=> 2 D-Galacturonate (R07413, EC 3.2.1.67). Catalysed by galacturan 1,4-alpha-galacturonidase: UCREL1_2477, UCREL1_6687, UCREL1_7205, UCREL1_9714.
- Pectate <=> 4-(4-Deoxy-alpha-D-gluc-4-enuronosyl)-D-galacturonate. Pectate <=> 4-(4-Deoxy-alpha-D-gluc-4-enuronosyl)-D-galacturonate + Pectate (R02361, EC 4.2.2.2). Catalysed by pectate lyase: UCREL1_2675, UCREL1_4723, UCREL1_5308, UCREL1_6516, UCREL1_9093; pectate lyase: UCREL1_1231, UCREL1_7010, UCREL1_7310, UCREL1_8736.
- L-Rhamnofuranose <=> L-Rhamnono-1,4-lactone. L-Rhamnofuranose + NAD+ <=> L-Rhamnono-1,4-lactone + NADH + H+ (R03942, EC 1.1.1.173). Catalysed by L-rhamnose 1-dehydrogenase: UCREL1_2272, UCREL1_7808.
- L-Rhamnono-1,4-lactone <=> L-Rhamnonate. L-Rhamnono-1,4-lactone + H2O <=> L-Rhamnonate (R03772, EC 3.1.1.65). Catalysed by L-rhamnono-1,4-lactonase: UCREL1_7301.
- L-Rhamnonate <=> 2-Dehydro-3-deoxy-L-rhamnonate. L-Rhamnonate <=> 2-Dehydro-3-deoxy-L-rhamnonate + H2O (R03774, EC 4.2.1.90). Catalysed by L-rhamnonate dehydratase: UCREL1_7807.
- 3-Hydroxyphenylacetate <=> Homogentisate. 3-Hydroxyphenylacetate + Oxygen + NADPH + H+ <=> Homogentisate + NADP+ + H2O (R02517, EC 1.14.13.63). Catalysed by 3-hydroxyphenylacetate 6-hydroxylase: UCREL1_2048, UCREL1_4076, UCREL1_7322.
- epsilon-Caprolactone <=> 6-Hydroxyhexanoic acid. epsilon-Caprolactone + H2O <=> 6-Hydroxyhexanoic acid (R03751, EC 3.1.1.17). Catalysed by gluconolactonase: UCREL1_1344.
- 6-Hydroxyhexanoic acid <=> Adipate semialdehyde. 6-Hydroxyhexanoic acid + NADP+ <=> Adipate semialdehyde + NADPH + H+ (R05231, EC 1.1.1.2). Catalysed by alcohol dehydrogenase (NADP+): UCREL1_10379, UCREL1_1649, UCREL1_2268, UCREL1_3804, UCREL1_4311, UCREL1_5217, UCREL1_5505, UCREL1_9851.
- 4-Nitrophenyl phosphate <=> 4-Nitrophenol. 4-Nitrophenyl phosphate + H2O <=> 4-Nitrophenol + Orthophosphate (R03024, EC 3.1.3.41). Catalysed by 4-nitrophenyl phosphatase: UCREL1_4540.
- 2-Carboxy-2,5-dihydro-5-oxofuran-2-acetate <=> 3-Carboxy-cis,cis-muconate (R03307, EC 5.5.1.2). Catalysed by 3-carboxy-cis,cis-muconate cycloisomerase: UCREL1_797.
- 3-Carboxy-2,5-dihydro-5-oxofuran-2-acetate <=> 3-Carboxy-cis,cis-muconate (R03308, EC 5.5.1.5). Catalysed by carboxy-cis,cis-muconate cyclase: UCREL1_3619, UCREL1_4578, UCREL1_8893, UCREL1_9455.
- 2-Carboxy-2,5-dihydro-5-oxofuran-2-acetate <=> 2-Oxo-2,3-dihydrofuran-5-acetate. 2-Carboxy-2,5-dihydro-5-oxofuran-2-acetate <=> 2-Oxo-2,3-dihydrofuran-5-acetate + CO2 (R03470, EC 4.1.1.44). Catalysed by 4-carboxymuconolactone decarboxylase: UCREL1_4350.
- D-Allose 6-phosphate <=> D-Allulose 6-phosphate (R09030, EC 5.3.1.6). Catalysed by ribose 5-phosphate isomerase B: UCREL1_9084.
- 3-Hydroxy-3-(4-methylpent-3-en-1-yl)glutaryl-CoA <=> 7-Methyl-3-oxo-6-octenoyl-CoA. 3-Hydroxy-3-(4-methylpent-3-en-1-yl)glutaryl-CoA <=> 7-Methyl-3-oxo-6-octenoyl-CoA + Acetate (R08090, EC 4.1.3.4). Catalysed by hydroxymethylglutaryl-CoA lyase: UCREL1_1235.
- 3-Hydroxy-5-methylhex-4-enoyl-CoA <=> 5-Methyl-3-oxo-4-hexenoyl-CoA. 3-Hydroxy-5-methylhex-4-enoyl-CoA + NAD+ <=> 5-Methyl-3-oxo-4-hexenoyl-CoA + NADH + H+ (R08094, EC 1.1.1.35). Catalysed by 3-hydroxyacyl-CoA dehydrogenase: UCREL1_1123.
- O-Phospho-L-serine <=> 3-Phosphonooxypyruvate. O-Phospho-L-serine + 2-Oxoglutarate <=> 3-Phosphonooxypyruvate + L-Glutamate (R04173, EC 2.6.1.52). Catalysed by phosphoserine aminotransferase: UCREL1_404.
- Protoanemonin <=> cis-Acetylacrylate. Protoanemonin + H2O <=> cis-Acetylacrylate (R05510, EC 3.1.1.45). Catalysed by carboxymethylenebutenolidase: UCREL1_8861.
- cis-4-Carboxymethylenebut-2-en-4-olide <=> 2-Maleylacetate. cis-4-Carboxymethylenebut-2-en-4-olide + H2O <=> 2-Maleylacetate (R03893, EC 3.1.1.45). Catalysed by carboxymethylenebutenolidase: UCREL1_8861.
- Parathion <=> Paraoxon. Parathion + [Reduced NADPH---hemoprotein reductase] + Oxygen <=> Paraoxon + [Oxidized NADPH---hemoprotein reductase] + Sulfur + H2O (R05259, EC 1.14.14.1). Catalysed by cytochrome P450 / NADPH-cytochrome P450 reductase: UCREL1_1152, UCREL1_9234.
- Chloroacetaldehyde <=> Chloroacetic acid. Chloroacetaldehyde + NAD+ + H2O <=> Chloroacetic acid + NADH + H+ (R05286, EC 1.2.1.3). Catalysed by aldehyde dehydrogenase (NAD+): UCREL1_10039, UCREL1_10809, UCREL1_1222, UCREL1_1407, UCREL1_1700, UCREL1_4526, UCREL1_4791, UCREL1_8113.
- Chloroacetic acid <=> Glycolate. Chloroacetic acid + H2O <=> Glycolate + Hydrochloric acid (R05287, EC 3.8.1.2). Catalysed by 2-haloacid dehalogenase: UCREL1_2960, UCREL1_3359, UCREL1_6391, UCREL1_8035.
- trans-3-Chloro-2-propene-1-ol <=> trans-3-Chloroallyl aldehyde. trans-3-Chloro-2-propene-1-ol + NAD+ <=> trans-3-Chloroallyl aldehyde + NADH + H+ (R05233, EC 1.1.1.1). Catalysed by S-(hydroxymethyl)glutathione dehydrogenase / alcohol dehydrogenase: UCREL1_7949; alcohol dehydrogenase, propanol-preferring: UCREL1_3070, UCREL1_4727, UCREL1_8400, UCREL1_8906.
- trans-3-Chloroallyl aldehyde <=> trans-3-Chloroacrylic acid. trans-3-Chloroallyl aldehyde + H2O <=> trans-3-Chloroacrylic acid + 2 H+ (R05237, EC 1.2.1.3). Catalysed by aldehyde dehydrogenase (NAD+): UCREL1_10039, UCREL1_10809, UCREL1_1222, UCREL1_1407, UCREL1_1700, UCREL1_4526, UCREL1_4791, UCREL1_8113.
- cis-3-Chloro-2-propene-1-ol <=> cis-3-Chloroallyl aldehyde. cis-3-Chloro-2-propene-1-ol + NAD+ <=> cis-3-Chloroallyl aldehyde + NADH + H+ (R05234, EC 1.1.1.1). Catalysed by S-(hydroxymethyl)glutathione dehydrogenase / alcohol dehydrogenase: UCREL1_7949; alcohol dehydrogenase, propanol-preferring: UCREL1_3070, UCREL1_4727, UCREL1_8400, UCREL1_8906.
- cis-3-Chloroallyl aldehyde <=> cis-3-Chloroacrylic acid. cis-3-Chloroallyl aldehyde + H2O <=> cis-3-Chloroacrylic acid + 2 H+ (R05238, EC 1.2.1.3). Catalysed by aldehyde dehydrogenase (NAD+): UCREL1_10039, UCREL1_10809, UCREL1_1222, UCREL1_1407, UCREL1_1700, UCREL1_4526, UCREL1_4791, UCREL1_8113.
- 4-Chlorocatechol <=> 3-Chloro-cis,cis-muconate. 4-Chlorocatechol + Oxygen <=> 3-Chloro-cis,cis-muconate (R04258, EC 1.13.11.1). Catalysed by catechol 1,2-dioxygenase: UCREL1_190, UCREL1_9456.
- cis-2-Chloro-4-carboxymethylenebut-2-en-1,4-olide <=> 2-Chloromaleylacetate. cis-2-Chloro-4-carboxymethylenebut-2-en-1,4-olide + H2O <=> 2-Chloromaleylacetate (R05511, EC 3.1.1.45). Catalysed by carboxymethylenebutenolidase: UCREL1_8861.
- trans-4-Carboxymethylenebut-2-en-4-olide <=> 2-Maleylacetate. trans-4-Carboxymethylenebut-2-en-4-olide + H2O <=> 2-Maleylacetate (R06838, EC 3.1.1.45). Catalysed by carboxymethylenebutenolidase: UCREL1_8861.
- Urea-1-carboxylate <=> CO2. Urea-1-carboxylate + H2O <=> 2 CO2 + 2 Ammonia (R00005, EC 3.5.1.54). Catalysed by urea carboxylase / allophanate hydrolase: UCREL1_11217.
- 1-Hydroxy-2-naphthoate <=> Naphthalene-1,2-diol. 1-Hydroxy-2-naphthoate + NADH + H+ + Oxygen <=> Naphthalene-1,2-diol + CO2 + NAD+ + H2O (R05632, EC 1.14.13.1). Catalysed by salicylate hydroxylase: UCREL1_664.
- 2,5-Dichloro-carboxymethylenebut-2-en-4-olide <=> 2,5-Dichloro-4-oxohex-2-enedioate. 2,5-Dichloro-carboxymethylenebut-2-en-4-olide + H2O <=> 2,5-Dichloro-4-oxohex-2-enedioate (R06835, EC 3.1.1.45). Catalysed by carboxymethylenebutenolidase: UCREL1_8861.
- 3-Methylsalicylate <=> 2,3-Dihydroxytoluene. 3-Methylsalicylate + Oxygen + NADH + H+ <=> 2,3-Dihydroxytoluene + NAD+ + CO2 + H2O (R06915, EC 1.14.13.1). Catalysed by salicylate hydroxylase: UCREL1_664.
- 1-Hydroxymethylnaphthalene <=> 1-Naphthaldehyde. 1-Hydroxymethylnaphthalene + NAD+ <=> 1-Naphthaldehyde + NADH + H+ (R06917, EC 1.1.1.1). Catalysed by S-(hydroxymethyl)glutathione dehydrogenase / alcohol dehydrogenase: UCREL1_7949; alcohol dehydrogenase, propanol-preferring: UCREL1_3070, UCREL1_4727, UCREL1_8400, UCREL1_8906.
- (2-Naphthyl)methanol <=> 2-Naphthaldehyde. (2-Naphthyl)methanol + NAD+ <=> 2-Naphthaldehyde + NADH + H+ (R06927, EC 1.1.1.1). Catalysed by S-(hydroxymethyl)glutathione dehydrogenase / alcohol dehydrogenase: UCREL1_7949; alcohol dehydrogenase, propanol-preferring: UCREL1_3070, UCREL1_4727, UCREL1_8400, UCREL1_8906.
- 4-Hydroxymethylsalicylate <=> 4-Hydroxymethylcatechol. 4-Hydroxymethylsalicylate + Oxygen + NADH + H+ <=> 4-Hydroxymethylcatechol + NAD+ + H2O + CO2 (R06936, EC 1.14.13.1). Catalysed by salicylate hydroxylase: UCREL1_664.
- 4-Methylsalicylate <=> 4-Methylcatechol. 4-Methylsalicylate + Oxygen + NADH + H+ <=> 4-Methylcatechol + NAD+ + H2O + CO2 (R06939, EC 1.14.13.1). Catalysed by salicylate hydroxylase: UCREL1_664.
- 2-Phenylacetamide <=> Phenylacetic acid. 2-Phenylacetamide + H2O <=> Phenylacetic acid + Ammonia (R02540, EC 3.5.1.4). Catalysed by amidase: UCREL1_10111, UCREL1_10895, UCREL1_1297, UCREL1_1371, UCREL1_2701, UCREL1_4140, UCREL1_5118, UCREL1_5406, UCREL1_6610, UCREL1_8198, UCREL1_8325, UCREL1_8963.
- Phenylacetonitrile <=> Phenylacetic acid. Phenylacetonitrile + 2 H2O <=> Phenylacetic acid + Ammonia (R07855, EC 3.5.5.1). Catalysed by nitrilase: UCREL1_1388, UCREL1_1936, UCREL1_6227, UCREL1_6936, UCREL1_9592.
- Benzonitrile <=> Benzoate. Benzonitrile + 2 H2O <=> Benzoate + Ammonia (R05591, EC 3.5.5.1). Catalysed by nitrilase: UCREL1_1388, UCREL1_1936, UCREL1_6227, UCREL1_6936, UCREL1_9592.
- Benzamide <=> Benzoate. Benzamide + H2O <=> Benzoate + Ammonia (R05590, EC 3.5.1.4). Catalysed by amidase: UCREL1_10111, UCREL1_10895, UCREL1_1297, UCREL1_1371, UCREL1_2701, UCREL1_4140, UCREL1_5118, UCREL1_5406, UCREL1_6610, UCREL1_8198, UCREL1_8325, UCREL1_8963.
- 3-Fluorocatechol <=> 2-Fluoro-cis,cis-muconate. 3-Fluorocatechol + Oxygen <=> 2-Fluoro-cis,cis-muconate (R08114, EC 1.13.11.1). Catalysed by catechol 1,2-dioxygenase: UCREL1_190, UCREL1_9456.
- 5-Fluoromuconolactone <=> 2-Maleylacetate. 5-Fluoromuconolactone + H2O <=> 2-Maleylacetate + Hydrofluoric acid (R08120, EC 3.1.1.45). Catalysed by carboxymethylenebutenolidase: UCREL1_8861.
- 4-Fluorocatechol <=> 3-Fluoro-cis,cis-muconate. 4-Fluorocatechol + Oxygen <=> 3-Fluoro-cis,cis-muconate (R08115, EC 1.13.11.1). Catalysed by catechol 1,2-dioxygenase: UCREL1_190, UCREL1_9456.
- 4-Fluoromuconolactone <=> 2-Maleylacetate. 4-Fluoromuconolactone + H2O <=> 2-Maleylacetate + Hydrofluoric acid (R08121, EC 3.1.1.45). Catalysed by carboxymethylenebutenolidase: UCREL1_8861.
- Tetrachlorocatechol <=> Tetrachloro-cis,cis-muconate. Tetrachlorocatechol + Oxygen <=> Tetrachloro-cis,cis-muconate (R09134, EC 1.13.11.1). Catalysed by catechol 1,2-dioxygenase: UCREL1_190, UCREL1_9456.
- 2,3,5-Trichlorodienelactone <=> 2,3,5-Trichloromaleylacetate. 2,3,5-Trichlorodienelactone + H2O <=> 2,3,5-Trichloromaleylacetate (R09136, EC 3.1.1.45). Catalysed by carboxymethylenebutenolidase: UCREL1_8861.
- 3-Chloro-2-methyldienelactone <=> 3-Chloro-2-methylmaleylacetate. 3-Chloro-2-methyldienelactone + H2O <=> 3-Chloro-2-methylmaleylacetate (R09220, EC 3.1.1.45). Catalysed by carboxymethylenebutenolidase: UCREL1_8861.
- 2-Chloro-5-methyl-cis-dienelactone <=> 2-Chloro-5-methylmaleylacetate. 2-Chloro-5-methyl-cis-dienelactone + H2O <=> 2-Chloro-5-methylmaleylacetate (R09222, EC 3.1.1.45). Catalysed by carboxymethylenebutenolidase: UCREL1_8861.
- L-Rhamnose <=> L-Rhamnono-1,4-lactone. L-Rhamnose + NADP+ <=> L-Rhamnono-1,4-lactone + NADPH + H+ (R10788, EC 1.1.1.377, 1.1.1.378). Catalysed by L-rhamnose 1-dehydrogenase: UCREL1_2272, UCREL1_7808.
- L-Rhamnose <=> L-Rhamnono-1,4-lactone. L-Rhamnose + NAD+ <=> L-Rhamnono-1,4-lactone + NADH + H+ (R10995, EC 1.1.1.378). Catalysed by L-rhamnose 1-dehydrogenase: UCREL1_2272, UCREL1_7808.

## Other genes on the map
- UCREL1_384: putative alpha-methylacyl- racemase protein [K01796; EC 5.1.99.4]

## Modules complete in this genome
- Formaldehyde assimilation, xylulose monophosphate pathway (M00344)
- Pentose phosphate pathway (Pentose phosphate cycle) (M00004)
- Pentose phosphate pathway, oxidative phase, glucose-6P => ribulose-5P (M00006)
- Pentose phosphate pathway, non-oxidative phase, fructose-6P => ribose-5P (M00007)
- Assimilatory sulfate reduction, sulfate => H2S (M00176)
- Assimilatory nitrate reduction, nitrate => ammonia (M00531)
